AspWSBS2006 (maureencarey/paradigm): Fatty acid activation
Organism: an organism or community that the file does not name
8 reactions and 1 gene.
The model file names no subsystems; reactions are grouped by the subsystem or pathway that their identifiers have in BiGG, VMH, KEGG or MetaCyc, so a group may be only a fragment of its pathway.

- ATP + Coenzyme A + Octadecanoate (n-C18:0) → AMP + Diphosphate + Stearoyl-CoA (n-C18:0CoA) in the cytosol. Fatty acid  CoA ligase  octadecanoate (EC 6.2.1.3), encoded by A8A55_0094-t41_1-p1. Rhea 33618, 33615; MetaNetX MNXR99164.
- ATP + Coenzyme A + Linoleic acid (all cis C18:2) n-6 → AMP + Linoleic coenzyme A + Diphosphate in the cytosol. Linoleic acid:CoA ligase (AMP-forming) (EC 6.2.1.3), encoded by A8A55_0094-t41_1-p1. Rhea 33652, 33654; MetaNetX MNXR99175.
- ATP + Coenzyme A + Octanoate (n-C8:0) → AMP + Octanoyl-CoA (n-C8:0CoA) + Diphosphate in the cytosol. Fatty-acid--CoA ligase (octanoate) (EC 6.2.1.3), encoded by A8A55_0094-t41_1-p1. Rhea 33632, 33631; MetaNetX MNXR99205.
- ATP + Coenzyme A + Hexadecenoate (n-C16:1) → AMP + Hexadecenoyl-CoA (n-C16:1CoA) + Diphosphate in the cytosol. Fatty acid  CoA ligase  hexadecenoate, encoded by A8A55_0094-t41_1-p1. MetaNetX MNXR99156.
- ATP + Coenzyme A + Gamma-linolenic acid → AMP + Gamma-linolenoyl-CoA + Diphosphate in the cytosol. Gamma-Linolenic acid:CoA ligase (AMP-forming), encoded by A8A55_0094-t41_1-p1. MetaNetX MNXR99177.
- ATP + Coenzyme A + Hexadecanoate (n-C16:0) → AMP + Palmitoyl-CoA (n-C16:0CoA) + Diphosphate in the cytosol. Fatty acid  CoA ligase  hexadecanoate (EC 6.2.1.3), encoded by A8A55_0094-t41_1-p1. Rhea 30752, 30751; KEGG R01280; MetaNetX MNXR99153.
- ATP + Coenzyme A + Octadecenoate (n-C18:1) → AMP + Octadecenoyl-CoA (n-C18:1CoA) + Diphosphate in the cytosol. Fatty acid  CoA ligase  octadecenoate, encoded by A8A55_0094-t41_1-p1. MetaNetX MNXR99168.
- ATP + Coenzyme A + Alpha-Linolenic acid, C18:3, n-3 → AMP + Alpha-Linolenoyl-CoA + Diphosphate in the cytosol. Alpha-Linolenic acid:CoA ligase (AMP-forming) (EC 6.2.1.3), encoded by A8A55_0094-t41_1-p1. Rhea 44938, 44937; MetaNetX MNXR99178.